GCM_P1_P5 (itsamit/GCM), a genome-scale metabolic model of an organism or community that the file does not name: subsystems with one or two reactions
The model file names no subsystems; reactions are grouped by the subsystem or pathway that their identifiers have in BiGG, VMH, KEGG or MetaCyc, so a group may be only a fragment of its pathway.

1. Isochorismate pyruvate-hydrolase, EC 3.3.2.1
   Isochorismate + H2O => Pyruvate + 2,3-Dihydroxy-2,3-dihydrobenzoate  (c0bsp)
   Genes: fig|6666666.1000596.peg.195
2. isochorismate pyruvate lyase salicylate forming, EC 4.2.99.21
   Isochorismate => Pyruvate + SALC  (c0bsp)
   Genes: fig|6666666.1000596.peg.2085
Subsystem: Biosynthesis of siderophore group nonribosomal peptides

1. Guanosine aminohydrolase, EC 3.5.4.15
   Guanosine + H2O + H+ <=> NH3 + Xanthosine  (c0bsp)
   Genes: fig|6666666.1000596.peg.3434
2. Guanosine aminohydrolase, EC 3.5.4.15
   Guanosine + H2O + H+ <=> NH3 + Xanthosine  (c0ml)
   Genes: fig|6666666.1000594.peg.2209
Subsystem: superpathway of purines degradation in plants

1. Spermidine putrescine 4 aminobutyltransferase propane 1 3 diamine forming, EC 2.5.1.44, 2.5.1.45
   Putrescine + Spermidine <=> 1,3-Propanediamine + Homospermidine  (c0bsp)
   Genes: fig|6666666.1000596.peg.2545
Subsystem: homospermidine biosynthesis

1. sn glycerol 3 phosphate ubiquinone 8 oxidoreductase, EC 1.1.5.3, 1.1.99.5
   Glycerol-3-phosphate + Ubiquinone-8 => Glycerone-phosphate + Ubiquinol-8  (c0bsp)
   Genes: fig|6666666.1000596.peg.157
2. anaerobic glycerol 3 phosphate dehydrogenase, EC 1.1.5.3, 1.1.99.5
   Glycerol-3-phosphate + 2-Demethylmenaquinone => Glycerone-phosphate + 2-Demethylmenaquinol  (c0bsp)
   Genes: fig|6666666.1000596.peg.157
Subsystem: glycerol-3-phosphate to cytochrome bo oxidase electron transfer

1. 2-Hydroxy-6-oxo-octa-2,4-dienoate acylhydrolase, EC 3.7.1.-
   2-Hydroxy-6-oxo-octa-2,4-dienoate + H2O <=> Propionate + Oxopent-4-enoate + H+  (c0bsp)
   Genes: fig|6666666.1000596.peg.2405
Subsystem: Ethylbenzene degradation

1. diphosphate phosphohydrolase, EC 3.6.1.1
   H2O + PPi => 2 Phosphate + H+  (c0bsp)
   Genes: fig|6666666.1000596.peg.162
2. diphosphate phosphohydrolase, EC 3.6.1.1
   H2O + PPi => 2 Phosphate + H+  (c0ml)
   Genes: fig|6666666.1000594.peg.752
Subsystem: (aminomethyl)phosphonate degradation

1. Putrescine:putrescine 4-aminobutyltransferase (ammonia-forming), EC 2.5.1.44
   2 Putrescine <=> NH3 + Homospermidine  (c0bsp)
   Genes: fig|6666666.1000596.peg.2545
Subsystem: Tropane, piperidine and pyridine alkaloid biosynthesis

1. CTP:ethanolamine-phosphate cytidylyltransferase, EC 2.7.7.14
   Ciliatine + CTP <=> CMPciliatine + PPi + H+  (c0bsp)
   Genes: fig|6666666.1000596.peg.2213 or fig|6666666.1000596.peg.1434
2. CTP:ethanolamine-phosphate cytidylyltransferase, EC 2.7.7.14
   Ciliatine + CTP <=> CMPciliatine + PPi + H+  (c0ml)
   Genes: fig|6666666.1000594.peg.2281
Subsystem: Phosphonate and phosphinate metabolism

1. N D 1 carboxyethyl beta alanine NAD plus oxidoreductase beta alanine forming, EC 1.5.1.26
   beta-Alanopine + H2O + NAD <=> NADH + Pyruvate + H+ + beta-Alanine  (c0bsp)
   Genes: fig|6666666.1000596.peg.970
2. N D 1 carboxyethyl beta alanine NAD plus oxidoreductase beta alanine forming, EC 1.5.1.26
   beta-Alanopine + H2O + NAD <=> NADH + Pyruvate + H+ + beta-Alanine  (c0ml)
   Genes: fig|6666666.1000594.peg.1525
Subsystem: pyruvate fermentation to opines

1. 2 O 6 phospho alpha D mannosyl D glycerate 6 phosphomannohydrolase, EC 3.2.1.170
   2(alpha-D-Mannosyl-6-phosphate)-D-glycerate + H2O <=> D-mannose-6-phosphate + H+ + Glycerate  (c0bsp)
   Genes: fig|6666666.1000596.peg.1947
Subsystem: 2-O-alpha-mannosyl-D-glycerate degradation

1. UDP N acetyl D mannosamine N acetyl beta D glucosaminyldiphosphoundecaprenol beta 1 4 N acetylmannosaminyltransferase, EC 2.4.1.187
   UDP-N-acetyl-D-mannosamine + Undecaprenyl diphospho N-acetyl-glucosamine <=> N-Acetyl-beta-D-mannosaminyl-1,4-N-acetyl-D- glucosaminyldiphosphoundecaprenol + UDP  (c0bsp)
   Genes: fig|6666666.1000596.peg.3607
Subsystem: poly(ribitol phosphate) wall teichoic acid biosynthesis I (B. subtilis)

1. Sphingomyelin cholinephosphohydrolase, EC 3.1.4.12
   Sphingomyelin + H2O <=> Ceramide + Phosphocholine + H+  (c0bsp)
   Genes: fig|6666666.1000596.peg.2330
Subsystem: Sphingolipid metabolism

1. sucrose sucrose 1 beta D fructosyltransferase, EC 2.4.1.99
   2 Sucrose <=> 1F-beta-D-Fructosylsucrose + D-Glucose  (c0bsp)
   Genes: fig|6666666.1000596.peg.1097 or fig|6666666.1000596.peg.1433 or fig|6666666.1000596.peg.1432
2. sucrose sucrose 1 beta D fructosyltransferase, EC 2.4.1.99
   2 Sucrose <=> 1F-beta-D-Fructosylsucrose + D-Glucose  (c0ml)
   Genes: fig|6666666.1000594.peg.2457 or fig|6666666.1000594.peg.38 or fig|6666666.1000594.peg.2458
Subsystem: fructan biosynthesis

1. glycerol transport in/out via diffusion reversible
   Glycerol [c0bsp] <=> Glycerol [extracellular space]
   Genes: fig|6666666.1000596.peg.155
2. glycerol transport in/out via diffusion reversible
   Glycerol [c0ml] <=> Glycerol [extracellular space]
   Genes: fig|6666666.1000594.peg.878
Subsystem: glycerol degradation I

1. ATP 3 dephospho CoA 5 triphosphoribosyltransferase, EC 2.4.2.52, 2.7.8.25
   ATP + Dephospho-CoA <=> 2'-(5''-triphosphoribosyl)-3'-dephospho-CoA + Adenine  (c0bsp)
   Genes: fig|6666666.1000596.peg.3649
2. ATP 3 dephospho CoA 5 triphosphoribosyltransferase, EC 2.4.2.52, 2.7.8.25
   ATP + Dephospho-CoA <=> Adenine + 2'-(5''-triphosphoribosyl)-3'-dephospho-CoA  (c0ml)
   Genes: fig|6666666.1000594.peg.539
Subsystem: citrate lyase activation

1. rxn03762, EC 2.5.1.66
   L-Arginine + Glyceraldehyde3-phosphate <=> L-N2-(2-Carboxyethyl)arginine + Phosphate + H+  (c0bsp)
   Genes: fig|6666666.1000596.peg.3666 or fig|6666666.1000596.peg.379 or fig|6666666.1000596.peg.3620
2. rxn03762, EC 2.5.1.66
   L-Arginine + Glyceraldehyde3-phosphate <=> L-N2-(2-Carboxyethyl)arginine + Phosphate + H+  (c0ml)
   Genes: fig|6666666.1000594.peg.2418
Subsystem: Clavulanic acid biosynthesis

1. (S)-3-Hydroxybutanoyl-CoA:NADP+ oxidoreductase, EC 1.1.1.157, 1.1.1.36
   3-Hydroxybutanoyl-CoA + NADP <=> NADPH + 2 H+ + Acetoacetyl-CoA  (c0bsp)
   Genes: fig|6666666.1000596.peg.1061 or fig|6666666.1000596.peg.3678 or fig|6666666.1000596.peg.1908
2. (S)-3-Hydroxybutanoyl-CoA:NADP+ oxidoreductase, EC 1.1.1.157, 1.1.1.36
   3-Hydroxybutanoyl-CoA + NADP <=> NADPH + 2 H+ + Acetoacetyl-CoA  (c0ml)
   Genes: fig|6666666.1000594.peg.1243 or fig|6666666.1000594.peg.1250
Subsystem: acetyl-CoA fermentation to butanoate II

1. Glutathione: 15-HPETE oxidoreductase, EC 1.11.1.9
   2 GSH + 15(S)-HPETE <=> Oxidized + 15(S)-HETE + H2O  (c0bsp)
   Genes: fig|6666666.1000596.peg.500
2. Glutathione: 5-HPETE oxidoreductase, EC 1.11.1.9
   5(S)-HPETE + 2 GSH <=> 5-HETE + H2O + Oxidized  (c0bsp)
   Genes: fig|6666666.1000596.peg.500
Subsystem: Arachidonic acid metabolism

1. ATP:lipoate adenylyltransferase, EC 2.7.7.63
   Lipoate + ATP <=> Lipoyl-AMP + PPi  (c0bsp)
   Genes: fig|6666666.1000596.peg.1943 or fig|6666666.1000596.peg.1005
2. ATP:lipoate adenylyltransferase, EC 2.7.7.63
   Lipoate + ATP <=> Lipoyl-AMP + PPi  (c0ml)
   Genes: fig|6666666.1000594.peg.2241 or fig|6666666.1000594.peg.2123
Subsystem: Lipoic acid metabolism

1. S Adenosyl L methionine 16 methoxy 2 3 dihydro 3 hydroxytabersonine N methyltransferase, EC 2.1.1.99
   16-Methoxy-2,3-dihydro-3-hydroxytabersonine + S-Adenosyl-L-methionine <=> Deacetoxyvindoline + S-Adenosyl-homocysteine + H+  (c0bsp)
   Genes: fig|6666666.1000596.peg.1636
2. S Adenosyl L methionine 16 methoxy 2 3 dihydro 3 hydroxytabersonine N methyltransferase, EC 2.1.1.99
   16-Methoxy-2,3-dihydro-3-hydroxytabersonine + S-Adenosyl-L-methionine <=> Deacetoxyvindoline + S-Adenosyl-homocysteine + H+  (c0ml)
   Genes: fig|6666666.1000594.peg.1936
Subsystem: Indole alkaloid biosynthesis

1. rxn06905, EC 3.7.1.-
   6-Oxo-2-hydroxy-7-(4'-chlorophenyl)-3,8,8-trichloroocta-2E,4E,7E- trienoate + H2O <=> 2-(4'-Chlorophenyl)-3,3-dichloropropenoate + 2-Hydroxy-3-chloropenta-2,4-dienoate + H+  (c0bsp)
   Genes: fig|6666666.1000596.peg.2405
Subsystem: DDT degradation

1. 2-Deoxy-D-glucose 6-phosphate phosphohydrolase, EC 3.1.3.68
   2-Deoxy-D-glucose + H2O <=> 2-Deoxy-D-glucose + Phosphate + H+  (c0bsp)
   Genes: fig|6666666.1000596.peg.1860
Subsystem: 2-deoxy-D-glucose 6-phosphate degradation

1. Superoxide:superoxide oxidoreductase, EC 1.15.1.1
   2 O2- + 2 H+ => O2 + H2O2  (c0bsp)
   Genes: fig|6666666.1000596.peg.2395 or fig|6666666.1000596.peg.2962
Subsystem: superoxide radicals degradation

1. FAD dependent malate dehydrogenase, EC 1.1.5.4, 1.1.99.16
   L-Malate + Ubiquinone-8 => Oxaloacetate + Ubiquinol-8  (c0bsp)
   Genes: fig|6666666.1000596.peg.145
2. FAD dependent malate dehydrogenase, EC 1.1.5.4, 1.1.99.16
   L-Malate + Ubiquinone-8 => Oxaloacetate + Ubiquinol-8  (c0ml)
   Genes: fig|6666666.1000594.peg.20 or fig|6666666.1000594.peg.2447 or fig|6666666.1000594.peg.19
Subsystem: TCA cycle VII (acetate-producers)

1. Farnesyl diphosphate Isopentenyl diphosphate farnesyl cistransferase, EC 2.5.1.-
   Isopentenyldiphosphate + Farnesyldiphosphate => trans,trans,cis-Geranylgeranyl + PPi + H+  (c0bsp)
   Genes: fig|6666666.1000596.peg.595
Subsystem: rubber biosynthesis

1. CTP:N-methylethanolamine-phosphate cytidylyltransferase, EC 2.7.7.57
   N-Methylethanolamine phosphate + CTP <=> CDP-N-methylethanolamine + PPi  (c0bsp)
   Genes: fig|6666666.1000596.peg.4130
2. CTP:N-methylethanolamine-phosphate cytidylyltransferase, EC 2.7.7.57
   N-Methylethanolamine phosphate + CTP <=> CDP-N-methylethanolamine + PPi  (c0ml)
   Genes: fig|6666666.1000594.peg.495
Subsystem: superpathway of phospholipid biosynthesis II (plants)

1. F1 ATPase, EC 3.6.3.14, 7.1.2.2
   ADP [c0bsp] + Phosphate [c0bsp] + 4 H+ [extracellular space] <=> H2O [c0bsp] + ATP [c0bsp] + 3 H+ [c0bsp]
   Genes: unknown gene and fig|6666666.1000596.peg.3636 and fig|6666666.1000596.peg.3637 and fig|6666666.1000596.peg.3639 and fig|6666666.1000596.peg.3640 and unknown genes and fig|6666666.1000596.peg.3638
2. F1 ATPase, EC 3.6.3.14, 7.1.2.2
   ADP [c0ml] + Phosphate [c0ml] + 4 H+ [extracellular space] <=> H2O [c0ml] + ATP [c0ml] + 3 H+ [c0ml]
   Genes: unknown genes and (fig|6666666.1000594.peg.61 or fig|6666666.1000594.peg.2483) and fig|6666666.1000594.peg.2472 and (fig|6666666.1000594.peg.2473 or fig|6666666.1000594.peg.52) and (fig|6666666.1000594.peg.56 or fig|6666666.1000594.peg.2476 or fig|6666666.1000594.peg.55 or fig|6666666.1000594.peg.2477) and (fig|6666666.1000594.peg.2478 or fig|6666666.1000594.peg.2479 or fig|6666666.1000594.peg.57) and unknown gene and (fig|6666666.1000594.peg.54 or fig|6666666.1000594.peg.53 or fig|6666666.1000594.peg.2474 or fig|6666666.1000594.peg.2475)
Subsystem: ATP biosynthesis

1. 6 Carboxyhexanoyl CoA L alanine C carboxyhexanoyltransferase decarboxylating, EC 2.3.1.47
   Pimeloyl-CoA + L-Alanine + H+ => CoA + CO2 + 8-Amino-7-oxononanoate  (c0bsp)
   Genes: fig|6666666.1000596.peg.3965
2. S-Adenosyl-L-methionine:8-amino-7-oxononanoate aminotransferase, EC 2.6.1.62
   8-Amino-7-oxononanoate + S-Adenosyl-L-methionine <=> 7-8-Diaminononanoate + S-Adenosyl-4-methylthio-2-oxobutanoate  (c0bsp)
   Genes: fig|6666666.1000596.peg.3968
Subsystem: Biotin metabolism

1. 2-Hydroxy-6-oxo-(2'-aminophenyl)-hexa-2,4-dienoate benzoylhydrolase, EC 3.7.1.-, 3.7.1.13
   2-Hydroxy-6-oxo-(2'-aminophenyl)-hexa-2,4-dienoate + H2O <=> H+ + Anthranilate + Oxopent-4-enoate  (c0bsp)
   Genes: fig|6666666.1000596.peg.2405
Subsystem: Dioxin degradation

1. Cyclohexylamine:oxygen oxidoreductase (deaminating), EC 1.4.3.12
   Cyclohexanamine + H2O + O2 <=> Cyclohexanone + NH3 + H2O2  (c0bsp)
   Genes: fig|6666666.1000596.peg.4059
Subsystem: Caprolactam degradation

1. D-lactate dehydrogenase, EC 1.1.-.-, 1.1.2.4, 1.1.5.-
   D-Lactate + Ubiquinone-8 => Pyruvate + Ubiquinol-8  (c0bsp)
   Genes: fig|6666666.1000596.peg.2797
Subsystem: superpathway of methylglyoxal degradation

1. acetyl CoA acetoin O acetyltransferase, EC 2.3.1.190
   NAD + CoA + ACTN <=> NADH + Acetyl-CoA + H+ + Acetaldehyde  (c0bsp)
   Genes: unknown gene and fig|6666666.1000596.peg.1683 and unknown genes
Subsystem: acetoin degradation

1. geranylgeranyl diphosphate isopentenyl diphosphate transtransferase, EC 2.5.1.81
   Isopentenyldiphosphate + Geranylgeranyl => pendp + PPi + H+  (c0bsp)
   Genes: fig|6666666.1000596.peg.2563 or fig|6666666.1000596.peg.1674 or fig|6666666.1000596.peg.2553 or fig|6666666.1000596.peg.1679
Subsystem: ophiobolin F biosynthesis

1. UDP N acetyl D glucosamine undecaprenyl phosphate N acetyl D glucosamine phosphotransferase, EC 2.7.8.33
   UDP-N-acetylglucosamine + Undecaprenylphosphate <=> UMP + Undecaprenyl diphospho N-acetyl-glucosamine  (c0bsp)
   Genes: fig|6666666.1000596.peg.1810
Subsystem: enterobacterial common antigen biosynthesis

1. Trichloroethanol:NAD+ oxidoreductase, EC 1.1.1.1
   Chloral hydrate + NADH + H+ <=> Trichloroethanol + H2O + NAD  (c0bsp)
   Genes: fig|6666666.1000596.peg.4447 or fig|6666666.1000596.peg.1597 or fig|6666666.1000596.peg.3344 or fig|6666666.1000596.peg.1282
2. Trichloroethanol:NAD+ oxidoreductase, EC 1.1.1.1
   Chloral hydrate + NADH + H+ <=> Trichloroethanol + H2O + NAD  (c0ml)
   Genes: fig|6666666.1000594.peg.1047 or fig|6666666.1000594.peg.922
Subsystem: Metabolism of xenobiotics by cytochrome P450

1. CMP N acetylneuraminate alpha N acetylneuraminyl 2 3 beta D galactoside alpha 2 8 N acetylneuraminyltransferase, EC 2.4.99.8
   GM3 + CMP-N-acetylneuraminate <=> GD3 + CMP + H+  (c0bsp)
   Genes: fig|6666666.1000596.peg.1838
Subsystem: Glycosphingolipid biosynthesis - ganglio series

1. trans 2 hexenoyl CoA reductase NAD plus, EC 1.3.1.44
   (2E)-Hexenoyl-CoA + NADH + H+ => NAD + Hexanoyl-CoA  (c0bsp)
   Genes: fig|6666666.1000596.peg.3676 or fig|6666666.1000596.peg.3677
Subsystem: pyruvate fermentation to hexanol (engineered)

1. rxn04658, EC 1.2.1.-
   N2-Acetyl-L-aminoadipyl-delta-phosphate + NADPH + H+ => N2-Acetyl-L-aminoadipate semialdehyde + NADP + Phosphate  (c0bsp)
   Genes: fig|6666666.1000596.peg.622
2. rxn04658, EC 1.2.1.-
   N2-Acetyl-L-aminoadipyl-delta-phosphate + NADPH + H+ => N2-Acetyl-L-aminoadipate semialdehyde + NADP + Phosphate  (c0ml)
   Genes: fig|6666666.1000594.peg.1523
Subsystem: L-lysine biosynthesis V

1. 2E 6E farnesyl diphosphate lyase 3E 6E alpha farnesene forming, EC 4.2.3.46
   Farnesyldiphosphate <=> alpha-Farnesene + PPi + H+  (c0bsp)
   Genes: fig|6666666.1000596.peg.1670
2. 2E 6E farnesyl diphosphate lyase 3E 6E alpha farnesene forming, EC 4.2.3.46
   Farnesyldiphosphate <=> alpha-Farnesene + PPi + H+  (c0ml)
   Genes: fig|6666666.1000594.peg.2014
Subsystem: Sesquiterpenoid and triterpenoid biosynthesis

1. 2 Oxoglutarate dehydrogenase complex, EC 1.2.1.M9, 1.2.4.2, 1.8.1.4
   NAD + CoA + 2-Oxoglutarate <=> NADH + CO2 + Succinyl-CoA  (c0bsp)
   Genes: fig|6666666.1000596.peg.1176 or fig|6666666.1000596.peg.1177
2. 2 Oxoglutarate dehydrogenase complex, EC 1.2.1.M9, 1.2.4.2, 1.8.1.4
   NAD + CoA + 2-Oxoglutarate <=> NADH + CO2 + Succinyl-CoA  (c0ml)
   Genes: fig|6666666.1000594.peg.99 or fig|6666666.1000594.peg.99 or fig|6666666.1000594.peg.592
Subsystem: superpathway of cytosolic glycolysis (plants), pyruvate dehydrogenase and TCA cycle

1. AMID5, EC 3.5.1.4
   Acrylamide + H2O => Acrylate + NH3  (c0bsp)
   Genes: fig|6666666.1000596.peg.2064
2. rxn03704, EC 1.13.11.2
   3-Vinylcatechol + O2 <=> 2-Hydroxy-6-oxoocta-2,4,7-trienoate + H+  (c0ml)
   Genes: fig|6666666.1000594.peg.1274
Subsystem: Styrene degradation

1. ATP:Sedoheptulose 7-phosphate 1-phosphotransferase, EC 2.7.1.11
   ATP + Sedoheptulose7-phosphate <=> ADP + H+ + Sedoheptulose  (c0bsp)
   Genes: fig|6666666.1000596.peg.2718 or fig|6666666.1000596.peg.2082
2. ATP:Sedoheptulose 7-phosphate 1-phosphotransferase, EC 2.7.1.11
   ATP + Sedoheptulose7-phosphate <=> ADP + H+ + Sedoheptulose  (c0ml)
   Genes: fig|6666666.1000594.peg.1535
Subsystem: sedoheptulose bisphosphate bypass

1. dTDP-4-amino-4,6-dideoxy-D-glucose ammonia-lyase(dTDP-3-oxo-4,6-dideoxy-D-glucose-forming), EC 4.3.1.-
   dTDP-4-amino-4,6-dideoxy-D-glucose <=> dTDP-3-oxo-4,6-dideoxy-D-glucose + NH3  (c0bsp)
   Genes: fig|6666666.1000596.peg.3725 or fig|6666666.1000596.peg.734
Subsystem: Polyketide sugar unit biosynthesis

1. 3-mercaptopyruvate:cyanide sulfurtransferase, EC 2.8.1.2
   HCN + Mercaptopyruvate <=> Thiocyanate + Pyruvate + H+  (c0bsp)
   Genes: fig|6666666.1000596.peg.3966
2. 3-mercaptopyruvate:cyanide sulfurtransferase, EC 2.8.1.2
   HCN + Mercaptopyruvate <=> Thiocyanate + Pyruvate + H+  (c0ml)
   Genes: fig|6666666.1000594.peg.650
Subsystem: L-cysteine degradation III

1. geranyl-diphosphate diphosphate-lyase [(3R)-linalool-forming], EC 4.2.3.26
   H2O + Geranyldiphosphate <=> Linalool + PPi + H+  (c0bsp)
   Genes: fig|6666666.1000596.peg.1642
Subsystem: Monoterpenoid biosynthesis

1. S adenosyl L methionine S adenosyl L methionine 3 amino 3 carboxypropyltransferase, EC 2.5.1.43
   3 S-Adenosyl-L-methionine <=> Nicotianamine + 4 H+ + 3 5-Methylthioadenosine  (c0bsp)
   Genes: fig|6666666.1000596.peg.1188 or fig|6666666.1000596.peg.4106 or fig|6666666.1000596.peg.2084
2. S adenosyl L methionine S adenosyl L methionine 3 amino 3 carboxypropyltransferase, EC 2.5.1.43
   3 S-Adenosyl-L-methionine <=> Nicotianamine + 4 H+ + 3 5-Methylthioadenosine  (c0ml)
   Genes: fig|6666666.1000594.peg.2350
Subsystem: 2'-deoxymugineic acid phytosiderophore biosynthesis

1. ketol-acid reductoisomerase (2-Acetolactate), EC 1.1.1.86
   H+ + 2-Aceto-2-hydroxybutanoate + NADPH => NADP + 2,3-Dihydroxy-3-methylvalerate  (c0bsp)
   Genes: unknown gene
2. ketol-acid reductoisomerase (2-Acetolactate), EC 1.1.1.86
   NADPH + 2-Aceto-2-hydroxybutanoate + H+ => 2,3-Dihydroxy-3-methylvalerate + NADP  (c0ml)
   Genes: unknown gene
Subsystem: superpathway of branched chain amino acid biosynthesis

1. UDPglucose:D-glucose-6-phosphate 1-alpha-D-glucosyltransferase, EC 2.4.1.15
   Trehalose + UDP => D-glucose-6-phosphate + UDP-glucose  (c0bsp)
   Genes: unknown gene
Subsystem: trehalose biosynthesis I

1. L Aspartate 4 semialdehyde hydro lyase adding pyruvate and cyclizing, EC 4.2.1.52
   Pyruvate + L-Aspartate4-semialdehyde => 2 H2O + Dihydrodipicolinate + H+  (c0bsp)
   Genes: unknown gene
2. L Aspartate 4 semialdehyde hydro lyase adding pyruvate and cyclizing, EC 4.2.1.52
   L-Aspartate4-semialdehyde + Pyruvate => Dihydrodipicolinate + H+ + 2 H2O  (c0ml)
   Genes: unknown gene
Subsystem: L-lysine biosynthesis I

1. Succinyl-CoA:citramalate CoA-transferase, EC 2.8.3.20, 2.8.3.7
   H+ + Succinyl-CoA + Itaconate <=> Succinate + Itaconyl-CoA  (c0ml)
   Genes: fig|6666666.1000594.peg.1129
2. Succinyl-CoA:citramalate CoA-transferase, EC 2.8.3.7
   S-Citramalate + H+ + Succinyl-CoA <=> L-Citramalyl-CoA + Succinate  (c0ml)
   Genes: fig|6666666.1000594.peg.1129
Subsystem: C5-Branched dibasic acid metabolism

1. Kievitone-hydrate hydro-lyase, EC 4.2.1.95
   Kievitone hydrate <=> Kievitone + H2O  (c0ml)
   Genes: fig|6666666.1000594.peg.1978
Subsystem: kievitone detoxification

1. malonyl-CoA:4-coumaroyl-CoA malonyltransferase (cyclizing, reducing), EC 1.3.1.-, 2.3.1.170, 2.3.1.74
   NADPH + 4 H+ + 3 Malonyl-CoA + 4-Coumaroyl-CoA <=> Isoliquiritigenin + H2O + NADP + 4 CoA + 3 CO2  (c0ml)
   Genes: fig|6666666.1000594.peg.1252
Subsystem: Flavonoid biosynthesis

1. D-glucose transport in via proton symport
   D-Glucose [extracellular space] + H+ [extracellular space] <=> D-Glucose [c0ml] + H+ [c0ml]
   Genes: fig|6666666.1000594.peg.1705
Subsystem: 1,3-propanediol biosynthesis (engineered)

1. UDP galactose:undecaprenyl-phosphate galactose phosphotransferase, EC 2.7.8.6
   UDP-galactose + Undecaprenylphosphate <=> alpha-D-Galactosyl-diphosphoundecaprenol + UMP  (c0ml)
   Genes: fig|6666666.1000594.peg.333
Subsystem: succinoglycan biosynthesis

1. ornithine racemase, EC 5.1.1.10, 5.1.1.12, 5.1.1.9
   Ornithine <=> D-Ornithine  (c0ml)
   Genes: fig|6666666.1000594.peg.1985
2. arginine racemase, EC 5.1.1.9
   L-Arginine <=> D-Arginine  (c0ml)
   Genes: fig|6666666.1000594.peg.1985
Subsystem: D-Arginine and D-ornithine metabolism

1. rxn03706, EC 1.13.11.2
   4-Chlorocatechol + O2 <=> 5-Chloro-2-hydroxymuconic semialdehyde + H+  (c0ml)
   Genes: fig|6666666.1000594.peg.1274
Subsystem: Chlorocyclohexane and chlorobenzene degradation

1. rxn11040, EC 1.1.1.343, 1.1.1.44
   6-Phospho-D-gluconate + NAD <=> NADH + CO2 + D-Ribulose5-phosphate  (c0ml)
   Genes: fig|6666666.1000594.peg.2352
Subsystem: heterolactic fermentation

1. 5-Oxopent-3-ene-1,2,5-tricarboxylate carboxy-lyase, EC 4.1.1.68
   H+ + 5-Carboxy-2-oxohept-3-enedioate <=> CO2 + 2-Oxohept-3-enedioate  (c0ml)
   Genes: fig|6666666.1000594.peg.99
Subsystem: 4-hydroxyphenylacetate degradation

1. sedoheptulose 7 phosphate D glyceraldehyde 3 phosphate glycolaldehydetransferase, EC 2.2.1.1
   Aminofructose 6-phosphate + ribose-5-phosphate <=> Iminoerythrose 4-phosphate + Sedoheptulose7-phosphate  (c0ml)
   Genes: fig|6666666.1000594.peg.99
Subsystem: Biosynthesis of ansamycins

1. isobutyryl CoA dehydrogenase, EC 1.3.8.-
   FADH2 + Methacrylyl-CoA => FAD + H+ + Isobutyryl-CoA  (c0ml)
   Genes: fig|6666666.1000594.peg.580
Subsystem: L-valine degradation I

1. D glucose 6 phosphate NADP plus 1 oxidoreductase, EC 1.1.1.363, 1.1.1.49
   NADP + D-glucose-6-phosphate <=> NADPH + H+ + 6-phospho-D-glucono-1-5-lactone  (c0ml)
   Genes: fig|6666666.1000594.peg.1484 or fig|6666666.1000594.peg.2147
Subsystem: pentose phosphate pathway (oxidative branch) I

1. D-Arabinonate hydro-lyase, EC 4.2.1.5
   D-Arabinonate <=> 2-Dehydro-3-deoxy-D-xylonate + H2O  (c0ml)
   Genes: fig|6666666.1000594.peg.405
Subsystem: superpathway of pentose and pentitol degradation

1. heptosyltransferase I (LPS core synthesis), EC 2.4.-.-
   ADP-L-glycero-D-manno-heptose + kdo2-lipid + 3 H+ => heptosyl-kdo2-lipidA + ADP  (c0ml)
   Genes: unknown gene
2. heptosyltransferase II (LPS core synthesis), EC 2.-.-.-
   heptosyl-kdo2-lipidA + ADP-L-glycero-D-manno-heptose => heptosyl-heptosyl-kdo2-lipidA + ADP  (c0ml)
   Genes: unknown gene
Subsystem: Lipid A-core biosynthesis (E. coli K-12)

1. D arabinose 5 phosphate aldose ketose isomerase, EC 5.3.1.13
   D-Ribulose5-phosphate => D-Arabinose5-phosphate  (c0ml)
   Genes: unknown gene
Subsystem: superpathway of (Kdo)2-lipid A biosynthesis